Achromobacter xylosoxidans GCA_025426095.1 (cristalzucsd/Achromobacter_xylosoxidans): Alanine and Aspartate Metabolism
Organism: Achromobacter xylosoxidans
9 reactions and 8 genes.
The model file names no subsystems; reactions are grouped by the subsystem or pathway that their identifiers have in BiGG, VMH, KEGG or MetaCyc, so a group may be only a fragment of its pathway.

- L-Alanine <=> D-Alanine in the cytoplasm. Alanine racemase (EC 5.1.1.1), encoded by G_UXL05923__46__1 or G_UXL03124__46__1.
- H2O + D-Alanine + FAD => FADH2 + Ammonium + Pyruvate in the cytoplasm. D-Amino acid dehydrogenase (EC 1.4.99.1), encoded by G_UXL07798__46__1.
- 2-Oxoglutarate + L-Alanine <=> L-Glutamate + Pyruvate in the cytoplasm. L-alanine transaminase (EC 2.6.1.2), encoded by G_UXL06950__46__1.
- 2-Oxoglutarate + L-Aspartate <=> L-Glutamate + Oxaloacetate in the cytoplasm. Aspartate transaminase (EC 2.6.1.1), encoded by G_UXL02992__46__1 or G_UXL02992__46__1.
- H2O + L-Asparagine => Ammonium + L-Aspartate in the periplasm. L-asparaginase (EC 3.5.1.38, 3.5.5.4, 3.5.1.1), encoded by G_UXL05117__46__1.
- H2O + L-Asparagine => L-Aspartate + Ammonium in the cytoplasm. L-asparaginase (EC 3.5.1.38, 3.5.5.4, 3.5.1.1), encoded by G_UXL05117__46__1.
- L-Aspartate + Ammonium + ATP => H+ + Diphosphate + AMP + L-Asparagine in the cytoplasm. Asparagine synthetase (EC 6.3.1.1, 6.3.5.4), encoded by G_UXL04414__46__1.
- L-Aspartate + ATP + L-Glutamine + H2O => H+ + Diphosphate + L-Glutamate + AMP + L-Asparagine in the cytoplasm. Asparagine synthase (glutamine-hydrolysing) (EC 6.3.5.4), encoded by G_UXL04414__46__1.
- L-Aspartate => Ammonium + Fumarate in the cytoplasm. L-aspartase (EC 4.3.1.1), encoded by G_UXL06128__46__1.

Genes: G_UXL05923__46__1, G_UXL03124__46__1, G_UXL06950__46__1, G_UXL02992__46__1, G_UXL05117__46__1, G_UXL04414__46__1, G_UXL07798__46__1, G_UXL06128__46__1